One subsystem of 1121114.32.PATRIC.KEGGprot.bhi (csbl/cdifficile_diet_interactions), a genome-scale metabolic model of an organism or community that the file does not name: 10 reactions and 10 genes.
The model file names no subsystems; reactions are grouped by the subsystem or pathway that their identifiers have in BiGG, VMH, KEGG or MetaCyc, so a group may be only a fragment of its pathway.
Gene identifiers with a prefix, such as hpaz:K756_11830, appear to be sequence matches in KEGG and can belong to other species.

1. (5-Glutamyl)-peptide:amino-acid 5-glutamyltransferase, EC 2.3.2.2
   R-S-Glutathione + H2O <-> R-S-Cysteinylglycine + L-Glutamate  (cytosol)
   Genes: hpaz:K756_11830

2. Glutathione Gamma-Glutamylaminopeptidase, EC 2.3.2.2, 3.4.19.13
   H2O + GSH <-> L-Glutamate + Cys-Gly  (cytosol)
   Genes: hpaz:K756_11830

3. L-cysteinylglycine dipeptidase, EC 3.4.11.1, 3.4.11.2, 3.4.11.23
   Cys-Gly + H2O <-> Glycine + L-Cysteine  (cytosol)
   Genes: bpro:PMF13cell1_01910 or bpro:PMF13cell1_01429 or nco:AAW31_09975 or bpro:PMF13cell1_04146

4. Cytosol Aminopeptidase, EC 3.4.11.1, 3.4.11.2, 3.4.11.23
   R-S-Cysteinylglycine + H2O <-> R-S-Alanine + Glycine  (cytosol)
   Genes: bpro:PMF13cell1_01910 or bpro:PMF13cell1_01429 or nco:AAW31_09975 or bpro:PMF13cell1_04146

5. Glutathione:L-Amino-Acid 5-Glutamyltransferase, EC 2.3.2.2
   GSH + L-Amino acid <-> (5-L-Glutamyl)-L-amino acid + Cys-Gly  (cytosol)
   Genes: hpaz:K756_11830

6. (5-L-Glutamyl)-L-amino-acid 5-glutamyltransferase (cyclizing), EC 2.3.2.4
   (5-L-Glutamyl)-L-amino acid <-> 5-Oxoproline + L-Amino acid  (cytosol)
   Genes: cct:CC1_08810

7. Glutathione Reductase (Nadph), EC 1.6.4.2, 1.8.1.7
   Oxidized glutathione + NADPH + H+ <-> NADP + 2 GSH  (cytosol)
   Genes: llm:llmg_2331

8. S-adenosylmethioninamine:cadaverine 3-aminopropyltransferase, EC 2.5.1.16
   Cadaverine + S-Adenosylmethioninamine <-> Aminopropylcadaverine + H+ + 5-Methylthioadenosine  (cytosol)
   Genes: bpro:PMF13cell1_03254 or blj:BLD_0231

9. Isocitrate Dehydrogenase (Nadp+), EC 1.1.1.42
   NADP + Isocitrate -> NADPH + CO2 + 2-Oxoglutarate  (cytosol)
   Genes: bpro:PMF13cell1_03743

10. (5-L-Glutamyl)-L-amino-acid 5-glutamyltransferase (cyclizing), EC 2.3.2.4
   gamma-Glutamylcysteine -> 5-Oxoproline + L-Cysteine  (cytosol)
   Genes: cct:CC1_08810

Subsystem: Glutathione metabolism